photorespiration in Arabidopsis thaliana
Subsystem of ArabidopsisCoreModel (emilpaulitz/PCM), a genome-scale metabolic model of Arabidopsis thaliana. It holds 8 reactions and 17 genes.
The model file names no subsystems; reactions are grouped by the subsystem or pathway that their identifiers have in BiGG, VMH, KEGG or MetaCyc, so a group may be only a fragment of its pathway.

- Glycolate + O2 => Glyoxylate + Hydrogen peroxide in the peroxisome. GCA oxidase (EC 1.1.3.15), encoded by GOX1 [AT3G14420] or GOX2 [AT3G14415] or HAOX2 [AT3G14150] or GOX3 [AT4G18360]. KEGG R00475.
- 2 Hydrogen peroxide => O2 + 2 H2O in the peroxisome. Catalase (EC 1.11.1.6), encoded by CAT3 [AT1G20620] or CAT1 [AT1G20630] or CAT2 [AT4G35090]. KEGG R00009.
- Hydroxypyruvate + NADH + H+ => Glycerate + NAD+ in the peroxisome. GCEA dehydrogenase (EC 1.1.1.29), encoded by HPR [AT1G68010]. KEGG R01388.
- NAD+ + Malate <=> NADH + H+ + Oxaloacetate in the peroxisome. Mal dehydrogenase (EC 1.1.1.37), encoded by PMDH1 [AT2G22780] or PMDH2 [AT5G09660]. KEGG R00342.
- H+ + Glycine + Lipoylprotein => CO2 + Aminomethyldihydrolipoylprotein in the mitochondrion. Gly dehydrogenase (EC 1.4.4.2), encoded by GLDP1 [AT4G33010] or GLDP2 [AT2G26080]. KEGG R03425.
- Aminomethyldihydrolipoylprotein + 5,6,7,8-Tetrahydrofolate => Dihydrolipolprotein + 5,10-Methylenetetrahydrofolate + Ammonia in the mitochondrion. Aminomethyltransferase (EC 2.1.2.10), encoded by AT1G11860. KEGG R04125.
- NAD+ + Dihydrolipolprotein => H+ + NADH + Lipoylprotein in the mitochondrion. DHL dehydrogenase (EC 1.8.1.4), encoded by mtLPD1 [AT1G48030] or mtLPD2 [AT3G17240]. KEGG R03815.
- H2O + Glycine + 5,10-Methylenetetrahydrofolate <=> 5,6,7,8-Tetrahydrofolate + L-Serine in the mitochondrion. Gly hydroxymethyltransferase (EC 2.1.2.1), encoded by SHM1 [AT4G37930] or SHM2 [AT5G26780]. KEGG R00945.

Genes: GOX1, GOX2, HAOX2, GOX3, CAT3, CAT1, CAT2, GLDP1, GLDP2, AT1G11860, mtLPD1, mtLPD2, SHM1, SHM2, HPR, PMDH1, PMDH2